Exchange/demand reaction in an organism or community that the file does not name
Subsystem of Pseudomonas_A_stutzeri_MAG_01_testmultiplegenomes (TheMEMOLab/SalmonMicrobialGenomeAtlas_SMGA), a genome-scale metabolic model of an organism or community that the file does not name. It holds 120 reactions and 98 genes.

- ATP + H2O => ADP + H+ + phosphate in the cytosol. Demand for ATP, Cytosolic, no gene assigned.
- => DNA replication in the cytosol. DNA replication, encoded by Pseudomonas_A_stutzeri_MAG_01__testmultiplegenomes.RAST.CDS.1285 or (Pseudomonas_A_stutzeri_MAG_01__testmultiplegenomes.RAST.CDS.4137 and Pseudomonas_A_stutzeri_MAG_01__testmultiplegenomes.RAST.CDS.3812 and Pseudomonas_A_stutzeri_MAG_01__testmultiplegenomes.RAST.CDS.641 and Pseudomonas_A_stutzeri_MAG_01__testmultiplegenomes.RAST.CDS.2668 and Pseudomonas_A_stutzeri_MAG_01__testmultiplegenomes.RAST.CDS.3952 and Pseudomonas_A_stutzeri_MAG_01__testmultiplegenomes.RAST.CDS.3953 and Pseudomonas_A_stutzeri_MAG_01__testmultiplegenomes.RAST.CDS.2980 and Pseudomonas_A_stutzeri_MAG_01__testmultiplegenomes.RAST.CDS.1024 and Pseudomonas_A_stutzeri_MAG_01__testmultiplegenomes.RAST.CDS.2011 and Pseudomonas_A_stutzeri_MAG_01__testmultiplegenomes.RAST.CDS.4013 and Pseudomonas_A_stutzeri_MAG_01__testmultiplegenomes.RAST.CDS.320 and Pseudomonas_A_stutzeri_MAG_01__testmultiplegenomes.RAST.CDS.1115 and Pseudomonas_A_stutzeri_MAG_01__testmultiplegenomes.RAST.CDS.3811 and (Pseudomonas_A_stutzeri_MAG_01__testmultiplegenomes.RAST.CDS.3809 or Pseudomonas_A_stutzeri_MAG_01__testmultiplegenomes.RAST.CDS.21)) or Pseudomonas_A_stutzeri_MAG_01__testmultiplegenomes.RAST.CDS.3765 or Pseudomonas_A_stutzeri_MAG_01__testmultiplegenomes.RAST.CDS.2078 or Pseudomonas_A_stutzeri_MAG_01__testmultiplegenomes.RAST.CDS.4212.
- => Protein biosynthesis in the cytosol. Protein biosynthesis, encoded by (Pseudomonas_A_stutzeri_MAG_01__testmultiplegenomes.RAST.CDS.2718 and Pseudomonas_A_stutzeri_MAG_01__testmultiplegenomes.RAST.CDS.349 and Pseudomonas_A_stutzeri_MAG_01__testmultiplegenomes.RAST.CDS.618 and Pseudomonas_A_stutzeri_MAG_01__testmultiplegenomes.RAST.CDS.1776 and Pseudomonas_A_stutzeri_MAG_01__testmultiplegenomes.RAST.CDS.1371 and Pseudomonas_A_stutzeri_MAG_01__testmultiplegenomes.RAST.CDS.347 and Pseudomonas_A_stutzeri_MAG_01__testmultiplegenomes.RAST.CDS.1025 and Pseudomonas_A_stutzeri_MAG_01__testmultiplegenomes.RAST.CDS.334 and Pseudomonas_A_stutzeri_MAG_01__testmultiplegenomes.RAST.CDS.348 and (Pseudomonas_A_stutzeri_MAG_01__testmultiplegenomes.RAST.CDS.3951 or Pseudomonas_A_stutzeri_MAG_01__testmultiplegenomes.RAST.CDS.1754) and Pseudomonas_A_stutzeri_MAG_01__testmultiplegenomes.RAST.CDS.81 and Pseudomonas_A_stutzeri_MAG_01__testmultiplegenomes.RAST.CDS.333 and Pseudomonas_A_stutzeri_MAG_01__testmultiplegenomes.RAST.CDS.4213 and Pseudomonas_A_stutzeri_MAG_01__testmultiplegenomes.RAST.CDS.1372 and Pseudomonas_A_stutzeri_MAG_01__testmultiplegenomes.RAST.CDS.3317 and Pseudomonas_A_stutzeri_MAG_01__testmultiplegenomes.RAST.CDS.130 and Pseudomonas_A_stutzeri_MAG_01__testmultiplegenomes.RAST.CDS.336 and Pseudomonas_A_stutzeri_MAG_01__testmultiplegenomes.RAST.CDS.331 and Pseudomonas_A_stutzeri_MAG_01__testmultiplegenomes.RAST.CDS.4011 and Pseudomonas_A_stutzeri_MAG_01__testmultiplegenomes.RAST.CDS.342 and Pseudomonas_A_stutzeri_MAG_01__testmultiplegenomes.RAST.CDS.328 and Pseudomonas_A_stutzeri_MAG_01__testmultiplegenomes.RAST.CDS.3342 and Pseudomonas_A_stutzeri_MAG_01__testmultiplegenomes.RAST.CDS.3341 and Pseudomonas_A_stutzeri_MAG_01__testmultiplegenomes.RAST.CDS.2076 and Pseudomonas_A_stutzeri_MAG_01__testmultiplegenomes.RAST.CDS.327 and Pseudomonas_A_stutzeri_MAG_01__testmultiplegenomes.RAST.CDS.3285 and Pseudomonas_A_stutzeri_MAG_01__testmultiplegenomes.RAST.CDS.1324 and Pseudomonas_A_stutzeri_MAG_01__testmultiplegenomes.RAST.CDS.3555 and Pseudomonas_A_stutzeri_MAG_01__testmultiplegenomes.RAST.CDS.339 and Pseudomonas_A_stutzeri_MAG_01__testmultiplegenomes.RAST.CDS.4491 and Pseudomonas_A_stutzeri_MAG_01__testmultiplegenomes.RAST.CDS.2683 and Pseudomonas_A_stutzeri_MAG_01__testmultiplegenomes.RAST.CDS.345 and Pseudomonas_A_stutzeri_MAG_01__testmultiplegenomes.RAST.CDS.332 and Pseudomonas_A_stutzeri_MAG_01__testmultiplegenomes.RAST.CDS.2722 and Pseudomonas_A_stutzeri_MAG_01__testmultiplegenomes.RAST.CDS.350 and Pseudomonas_A_stutzeri_MAG_01__testmultiplegenomes.RAST.CDS.689 and Pseudomonas_A_stutzeri_MAG_01__testmultiplegenomes.RAST.CDS.3813 and Pseudomonas_A_stutzeri_MAG_01__testmultiplegenomes.RAST.CDS.2719 and Pseudomonas_A_stutzeri_MAG_01__testmultiplegenomes.RAST.CDS.2720 and Pseudomonas_A_stutzeri_MAG_01__testmultiplegenomes.RAST.CDS.2717 and Pseudomonas_A_stutzeri_MAG_01__testmultiplegenomes.RAST.CDS.842 and Pseudomonas_A_stutzeri_MAG_01__testmultiplegenomes.RAST.CDS.337 and Pseudomonas_A_stutzeri_MAG_01__testmultiplegenomes.RAST.CDS.338 and Pseudomonas_A_stutzeri_MAG_01__testmultiplegenomes.RAST.CDS.346 and Pseudomonas_A_stutzeri_MAG_01__testmultiplegenomes.RAST.CDS.351 and Pseudomonas_A_stutzeri_MAG_01__testmultiplegenomes.RAST.CDS.1367 and Pseudomonas_A_stutzeri_MAG_01__testmultiplegenomes.RAST.CDS.343 and Pseudomonas_A_stutzeri_MAG_01__testmultiplegenomes.RAST.CDS.80 and Pseudomonas_A_stutzeri_MAG_01__testmultiplegenomes.RAST.CDS.324 and Pseudomonas_A_stutzeri_MAG_01__testmultiplegenomes.RAST.CDS.129 and Pseudomonas_A_stutzeri_MAG_01__testmultiplegenomes.RAST.CDS.1779 and Pseudomonas_A_stutzeri_MAG_01__testmultiplegenomes.RAST.CDS.344 and Pseudomonas_A_stutzeri_MAG_01__testmultiplegenomes.RAST.CDS.82 and Pseudomonas_A_stutzeri_MAG_01__testmultiplegenomes.RAST.CDS.340 and Pseudomonas_A_stutzeri_MAG_01__testmultiplegenomes.RAST.CDS.1778 and Pseudomonas_A_stutzeri_MAG_01__testmultiplegenomes.RAST.CDS.326 and Pseudomonas_A_stutzeri_MAG_01__testmultiplegenomes.RAST.CDS.341 and Pseudomonas_A_stutzeri_MAG_01__testmultiplegenomes.RAST.CDS.3600 and Pseudomonas_A_stutzeri_MAG_01__testmultiplegenomes.RAST.CDS.1364 and Pseudomonas_A_stutzeri_MAG_01__testmultiplegenomes.RAST.CDS.335 and Pseudomonas_A_stutzeri_MAG_01__testmultiplegenomes.RAST.CDS.483 and Pseudomonas_A_stutzeri_MAG_01__testmultiplegenomes.RAST.CDS.2002 and Pseudomonas_A_stutzeri_MAG_01__testmultiplegenomes.RAST.CDS.3558 and (Pseudomonas_A_stutzeri_MAG_01__testmultiplegenomes.RAST.CDS.1139 or Pseudomonas_A_stutzeri_MAG_01__testmultiplegenomes.RAST.CDS.1023) and Pseudomonas_A_stutzeri_MAG_01__testmultiplegenomes.RAST.CDS.3744 and Pseudomonas_A_stutzeri_MAG_01__testmultiplegenomes.RAST.CDS.329 and Pseudomonas_A_stutzeri_MAG_01__testmultiplegenomes.RAST.CDS.1358 and Pseudomonas_A_stutzeri_MAG_01__testmultiplegenomes.RAST.CDS.3353 and Pseudomonas_A_stutzeri_MAG_01__testmultiplegenomes.RAST.CDS.690) or Pseudomonas_A_stutzeri_MAG_01__testmultiplegenomes.RAST.CDS.2666 or Pseudomonas_A_stutzeri_MAG_01__testmultiplegenomes.RAST.CDS.2272.
- => RNA transcription in the cytosol. RNA transcription, encoded by Pseudomonas_A_stutzeri_MAG_01__testmultiplegenomes.RAST.CDS.4211 and Pseudomonas_A_stutzeri_MAG_01__testmultiplegenomes.RAST.CDS.1951 and Pseudomonas_A_stutzeri_MAG_01__testmultiplegenomes.RAST.CDS.3814 and Pseudomonas_A_stutzeri_MAG_01__testmultiplegenomes.RAST.CDS.3517 and Pseudomonas_A_stutzeri_MAG_01__testmultiplegenomes.RAST.CDS.325 and Pseudomonas_A_stutzeri_MAG_01__testmultiplegenomes.RAST.CDS.838.
Boundary reactions, cytosol, leaves the system: 5-deoxyribose; 5-Methylthio-D-ribose; KDO(2)-lipid IV(A) with laurate.
Boundary reactions, extracellular space, both ways: 2-Hydroxyphenylacetate; Malonate; Acetate; Acetoacetate; Acetaldehyde; N-acetyl-D-glucosamine; Adenine; Adenosylcobalamin; D-alanine; L-alanine; Allantoin; Arbutin; L-arginine; L-aspartate; (R)-3-hydroxybutyrate; Biotin; Butyrate; butanesulfonate; benzoate; Benzamide; calcium(2+); Cob(I)alamin; Cadmium; Choline; Citrate; Chloride; Carbon dioxide; Co2+; cytosine; Cu2+; Cytidine; 2-deoxyadenosine; Deoxycytidine; Ethanolamine; ethanesulfonate; Ethanol; Fe3+; D-Fructose; Fumarate; galactitol; D-Glucosamine; glycolaldehyde; D-glucose; L-glutamate; Glycerol; Guanosine; proton; Water; Hexadecanoate (n-C16:0); hexanesulfonate; Hg2+; L-histidine; L-isoleucine; Inosine; Isethionic acid; potassium; D-lactate; L-lactate; L-leucine; L-lysine; L-malate; Maltose; Maltohexaose; maltotriose; D-Mannose; D-Methionine; L-methionine; L-methionine-R-sulfoxide; L-Methionine Sulfoxide; magnesium; Mn2+; D-Mannitol; methanesulfonate; Sodium; Ammonium; nickel; NMN; Nitrite; Nitrate; O2; octadecanoate (n-C18:0); Ornithine; oxalate(2-); Lead; L-phenylalanine; Protoheme; hydrogenphosphate; Diphosphate; Phosphonate; L-proline; Putrescine; Riboflavin; Salicin; D-glucitol; Siroheme; sulfate; Spermidine; Succinate; Sucrose; sulfoacetate; Thiamin; Thymidine; Trehalose; L-tryptophan; thiosulfate(2-); tetradecanoate (n-C14:0); L-tyrosine; uracil; Urea; Uridine; L-valine; Zinc.
Boundary reactions, cytosol, both ways: Produced biomass.

Genes: Pseudomonas_A_stutzeri_MAG_01__testmultiplegenomes.RAST.CDS.1285, Pseudomonas_A_stutzeri_MAG_01__testmultiplegenomes.RAST.CDS.4137, Pseudomonas_A_stutzeri_MAG_01__testmultiplegenomes.RAST.CDS.3812, Pseudomonas_A_stutzeri_MAG_01__testmultiplegenomes.RAST.CDS.641, Pseudomonas_A_stutzeri_MAG_01__testmultiplegenomes.RAST.CDS.2668, Pseudomonas_A_stutzeri_MAG_01__testmultiplegenomes.RAST.CDS.3952, Pseudomonas_A_stutzeri_MAG_01__testmultiplegenomes.RAST.CDS.3953, Pseudomonas_A_stutzeri_MAG_01__testmultiplegenomes.RAST.CDS.2980, Pseudomonas_A_stutzeri_MAG_01__testmultiplegenomes.RAST.CDS.1024, Pseudomonas_A_stutzeri_MAG_01__testmultiplegenomes.RAST.CDS.2011, Pseudomonas_A_stutzeri_MAG_01__testmultiplegenomes.RAST.CDS.4013, Pseudomonas_A_stutzeri_MAG_01__testmultiplegenomes.RAST.CDS.320, Pseudomonas_A_stutzeri_MAG_01__testmultiplegenomes.RAST.CDS.1115, Pseudomonas_A_stutzeri_MAG_01__testmultiplegenomes.RAST.CDS.3811, Pseudomonas_A_stutzeri_MAG_01__testmultiplegenomes.RAST.CDS.3809, Pseudomonas_A_stutzeri_MAG_01__testmultiplegenomes.RAST.CDS.21, Pseudomonas_A_stutzeri_MAG_01__testmultiplegenomes.RAST.CDS.3765, Pseudomonas_A_stutzeri_MAG_01__testmultiplegenomes.RAST.CDS.2078, Pseudomonas_A_stutzeri_MAG_01__testmultiplegenomes.RAST.CDS.4212, Pseudomonas_A_stutzeri_MAG_01__testmultiplegenomes.RAST.CDS.2718, Pseudomonas_A_stutzeri_MAG_01__testmultiplegenomes.RAST.CDS.349, Pseudomonas_A_stutzeri_MAG_01__testmultiplegenomes.RAST.CDS.618, Pseudomonas_A_stutzeri_MAG_01__testmultiplegenomes.RAST.CDS.1776, Pseudomonas_A_stutzeri_MAG_01__testmultiplegenomes.RAST.CDS.1371, Pseudomonas_A_stutzeri_MAG_01__testmultiplegenomes.RAST.CDS.347, Pseudomonas_A_stutzeri_MAG_01__testmultiplegenomes.RAST.CDS.1025, Pseudomonas_A_stutzeri_MAG_01__testmultiplegenomes.RAST.CDS.334, Pseudomonas_A_stutzeri_MAG_01__testmultiplegenomes.RAST.CDS.348, Pseudomonas_A_stutzeri_MAG_01__testmultiplegenomes.RAST.CDS.3951, Pseudomonas_A_stutzeri_MAG_01__testmultiplegenomes.RAST.CDS.1754, Pseudomonas_A_stutzeri_MAG_01__testmultiplegenomes.RAST.CDS.81, Pseudomonas_A_stutzeri_MAG_01__testmultiplegenomes.RAST.CDS.333, Pseudomonas_A_stutzeri_MAG_01__testmultiplegenomes.RAST.CDS.4213, Pseudomonas_A_stutzeri_MAG_01__testmultiplegenomes.RAST.CDS.1372, Pseudomonas_A_stutzeri_MAG_01__testmultiplegenomes.RAST.CDS.3317, Pseudomonas_A_stutzeri_MAG_01__testmultiplegenomes.RAST.CDS.130, Pseudomonas_A_stutzeri_MAG_01__testmultiplegenomes.RAST.CDS.336, Pseudomonas_A_stutzeri_MAG_01__testmultiplegenomes.RAST.CDS.331, Pseudomonas_A_stutzeri_MAG_01__testmultiplegenomes.RAST.CDS.4011, Pseudomonas_A_stutzeri_MAG_01__testmultiplegenomes.RAST.CDS.342, Pseudomonas_A_stutzeri_MAG_01__testmultiplegenomes.RAST.CDS.328, Pseudomonas_A_stutzeri_MAG_01__testmultiplegenomes.RAST.CDS.3342, Pseudomonas_A_stutzeri_MAG_01__testmultiplegenomes.RAST.CDS.3341, Pseudomonas_A_stutzeri_MAG_01__testmultiplegenomes.RAST.CDS.2076, Pseudomonas_A_stutzeri_MAG_01__testmultiplegenomes.RAST.CDS.327, Pseudomonas_A_stutzeri_MAG_01__testmultiplegenomes.RAST.CDS.3285, Pseudomonas_A_stutzeri_MAG_01__testmultiplegenomes.RAST.CDS.1324, Pseudomonas_A_stutzeri_MAG_01__testmultiplegenomes.RAST.CDS.3555, Pseudomonas_A_stutzeri_MAG_01__testmultiplegenomes.RAST.CDS.339, Pseudomonas_A_stutzeri_MAG_01__testmultiplegenomes.RAST.CDS.4491, Pseudomonas_A_stutzeri_MAG_01__testmultiplegenomes.RAST.CDS.2683, Pseudomonas_A_stutzeri_MAG_01__testmultiplegenomes.RAST.CDS.345, Pseudomonas_A_stutzeri_MAG_01__testmultiplegenomes.RAST.CDS.332, Pseudomonas_A_stutzeri_MAG_01__testmultiplegenomes.RAST.CDS.2722, Pseudomonas_A_stutzeri_MAG_01__testmultiplegenomes.RAST.CDS.350, Pseudomonas_A_stutzeri_MAG_01__testmultiplegenomes.RAST.CDS.689, Pseudomonas_A_stutzeri_MAG_01__testmultiplegenomes.RAST.CDS.3813, Pseudomonas_A_stutzeri_MAG_01__testmultiplegenomes.RAST.CDS.2719, Pseudomonas_A_stutzeri_MAG_01__testmultiplegenomes.RAST.CDS.2720, Pseudomonas_A_stutzeri_MAG_01__testmultiplegenomes.RAST.CDS.2717, Pseudomonas_A_stutzeri_MAG_01__testmultiplegenomes.RAST.CDS.842, Pseudomonas_A_stutzeri_MAG_01__testmultiplegenomes.RAST.CDS.337, Pseudomonas_A_stutzeri_MAG_01__testmultiplegenomes.RAST.CDS.338, Pseudomonas_A_stutzeri_MAG_01__testmultiplegenomes.RAST.CDS.346, Pseudomonas_A_stutzeri_MAG_01__testmultiplegenomes.RAST.CDS.351, Pseudomonas_A_stutzeri_MAG_01__testmultiplegenomes.RAST.CDS.1367, Pseudomonas_A_stutzeri_MAG_01__testmultiplegenomes.RAST.CDS.343, Pseudomonas_A_stutzeri_MAG_01__testmultiplegenomes.RAST.CDS.80, Pseudomonas_A_stutzeri_MAG_01__testmultiplegenomes.RAST.CDS.324, Pseudomonas_A_stutzeri_MAG_01__testmultiplegenomes.RAST.CDS.129, Pseudomonas_A_stutzeri_MAG_01__testmultiplegenomes.RAST.CDS.1779, Pseudomonas_A_stutzeri_MAG_01__testmultiplegenomes.RAST.CDS.344, Pseudomonas_A_stutzeri_MAG_01__testmultiplegenomes.RAST.CDS.82, Pseudomonas_A_stutzeri_MAG_01__testmultiplegenomes.RAST.CDS.340, Pseudomonas_A_stutzeri_MAG_01__testmultiplegenomes.RAST.CDS.1778, Pseudomonas_A_stutzeri_MAG_01__testmultiplegenomes.RAST.CDS.326, Pseudomonas_A_stutzeri_MAG_01__testmultiplegenomes.RAST.CDS.341, Pseudomonas_A_stutzeri_MAG_01__testmultiplegenomes.RAST.CDS.3600, Pseudomonas_A_stutzeri_MAG_01__testmultiplegenomes.RAST.CDS.1364, Pseudomonas_A_stutzeri_MAG_01__testmultiplegenomes.RAST.CDS.335, Pseudomonas_A_stutzeri_MAG_01__testmultiplegenomes.RAST.CDS.483, Pseudomonas_A_stutzeri_MAG_01__testmultiplegenomes.RAST.CDS.2002, Pseudomonas_A_stutzeri_MAG_01__testmultiplegenomes.RAST.CDS.3558, Pseudomonas_A_stutzeri_MAG_01__testmultiplegenomes.RAST.CDS.1139, Pseudomonas_A_stutzeri_MAG_01__testmultiplegenomes.RAST.CDS.1023, Pseudomonas_A_stutzeri_MAG_01__testmultiplegenomes.RAST.CDS.3744, Pseudomonas_A_stutzeri_MAG_01__testmultiplegenomes.RAST.CDS.329, Pseudomonas_A_stutzeri_MAG_01__testmultiplegenomes.RAST.CDS.1358, Pseudomonas_A_stutzeri_MAG_01__testmultiplegenomes.RAST.CDS.3353, Pseudomonas_A_stutzeri_MAG_01__testmultiplegenomes.RAST.CDS.690, Pseudomonas_A_stutzeri_MAG_01__testmultiplegenomes.RAST.CDS.2666, Pseudomonas_A_stutzeri_MAG_01__testmultiplegenomes.RAST.CDS.2272, Pseudomonas_A_stutzeri_MAG_01__testmultiplegenomes.RAST.CDS.4211, Pseudomonas_A_stutzeri_MAG_01__testmultiplegenomes.RAST.CDS.1951, Pseudomonas_A_stutzeri_MAG_01__testmultiplegenomes.RAST.CDS.3814, Pseudomonas_A_stutzeri_MAG_01__testmultiplegenomes.RAST.CDS.3517, Pseudomonas_A_stutzeri_MAG_01__testmultiplegenomes.RAST.CDS.325, Pseudomonas_A_stutzeri_MAG_01__testmultiplegenomes.RAST.CDS.838